AGORA2 Staphylococcus aureus A8796, a genome-scale metabolic model of Staphylococcus aureus A8796: subsystems with one or two reactions

Polycyclic aromatic hydrocarbon degradation
1. Salicylate hydroxylase (EC 1.14.13.1)
   1-Hydroxy-2-naphthoate + 2 H+ + NADH + O2 → 1,2-Naphthalenediol + CO2 + H2O + NAD+  (cytosol)
   Genes: SLAG_RS04840
2. salicylate,NADH:oxygen oxidoreductase (1-hydroxylating, decarboxylating), EC 1.14.13.1
   H+ + NADH + O2 + Salicylic acid, o-Hydroxybenzoic acid → Catechol + CO2 + H2O + NAD+  (cytosol)
   Genes: SLAG_RS04840

Benzoate degradation
1. 4-oxalocrotonate tautomerase, EC 5.3.2.6
   2-Hydroxymuconate ⇌ 4-Oxalocrotonate  (cytosol)
   Genes: SLAG_RS07295

Vitamin B6 metabolism
1. 4-Hydroxy-L-threonine synthase, EC 4.2.3.1
   H2O + O-Phospho-4-hydroxy-L-threonine → 4-Hydroxy-L-threonine + phosphate  (cytosol)
   Genes: SLAG_RS07115
2. Pyridoxine biosynthesis glutamine amidotransferase, EC 2.4.2.-
   Glyceraldehyde 3-phosphate + L-glutamine + D-ribulose 5-phosphate(2-) → L-glutamate + 3 H2O + H+ + phosphate + Pyridoxal 5-phosphate  (cytosol)
   Genes: SLAG_RS16000 or SLAG_RS16005

Aminobenzoate degradation
1. 4-Nitrophenyl phosphate phosphohydrolase, EC 3.1.3.1, 3.1.3.2, 3.1.3.41
   4-nitrophenyl phosphate(2-) + H2O → H+ + phosphate + 4-Hydroxynitrobenzene, p-Nitrophenol  (cytosol)
   Genes: SLAG_RS06595
2. Acylamide aminohydrolase, EC 3.5.1.4
   Benzamide + H2O → benzoate + Ammonium  (cytosol)
   Genes: SLAG_RS16670

Methane metabolism
1. D-arabino-3-Hexulose 6-phosphate formaldehyde-lyase, EC 4.1.2.43
   formaldehyde + D-ribulose 5-phosphate(2-) ⇌ D-arabino-6-Phospho-hex-3-ulose  (cytosol)
   Genes: SLAG_RS15175
2. 6-phospho-3-hexuloisomerase, EC 5.3.1.27
   D-arabino-6-Phospho-hex-3-ulose ⇌ D-Fructose 6-phosphate  (cytosol)
   Genes: SLAG_RS15180

Oxidative phosphorylation
1. Cytochrome Cbb3 oxidase (Ubiquinol), EC 1.10.3.10
   4 H+ [cytosol] + 0.5 O2 [cytosol] + Ubiquinol-8 [cytosol] → H2O [cytosol] + 4 H+ [extracellular space] + Ubiquinone-8 [cytosol]
   Genes: 553577.3.1524_10.peg or 553577.3.1525_9.peg or 553577.3.1526_11.peg or 553577.3.1527_12.peg
2. Inorganic Diphosphatase, EC 3.6.1.1
   H2O + Diphosphate → H+ + 2 phosphate  (cytosol)
   Genes: SLAG_RS16315

tRNA Charging
1. glutamyl-tRNA reductase, EC 1.2.1.70
   L-Glutamyl-tRNA(Glu) + H+ + NADPH → L-Glutamate 1-semialdehyde + NADP+ + tRNA (Glu)  (cytosol)
   Genes: SLAG_RS10210
2. Glutamyl-tRNA synthetase, EC 6.1.1.17
   ATP + L-glutamate + tRNA (Glu) → AMP + L-Glutamyl-tRNA(Glu) + Diphosphate  (cytosol)
   Genes: SLAG_RS15955

Miscellaneous
1. Carboxylic Acid Dissociation, EC 4.2.1.1
   CO2 + H2O ⇌ H+ + Bicarbonate  (cytosol)

Selenoamino acid metabolism
1. Cystathionine Gamma-Lyase, EC 4.4.1.1
   H2O + selenomethionine ⇌ 2-Oxobutanoate + Methaneselenol + Ammonium  (cytosol)
   Genes: 553577.3.1684.peg

Biosynthesis of siderophore group nonribosomal peptides
1. isochorismatase, EC 3.3.2.1
   H2O + Isochorismate → 2,3-Dihydro-2,3-dihydroxybenzoate + Pyruvate  (cytosol)
   Genes: SLAG_RS13845

Nitrogen metabolism
1. nitric oxide dioxygenase, EC 1.14.12.17
   NADH + 2 Nitric oxide + 2 O2 → H+ + NAD+ + 2 Nitrate  (cytosol)
   Genes: 553577.3.914_88.peg
2. nitric oxide dioxygenase, EC 1.14.12.17
   NADPH + 2 Nitric oxide + 2 O2 → H+ + NADP+ + 2 Nitrate  (cytosol)
   Genes: 553577.3.914_88.peg

Lipoate metabolism
1. RE1944, EC 2.3.1.65
   ATP + Lipoate ⇌ lipoyl-AMP(1-) + Diphosphate  (cytosol)
   Genes: SLAG_RS12250 or SLAG_RS11855

Sulfur metabolism
1. sulfite reductase (NADPH2), EC 1.8.1.2
   5 H+ + 3 NADPH + Sulfite → 3 H2O + Hydrogen sulfide + 3 NADP+  (cytosol)
   Genes: 553577.3.452_15.peg
2. Thioredoxin reductase (EC 1.8.1.9)
   H+ + NADPH + Oxidized thioredoxin ⇌ NADP+ + Reduced thioredoxin  (cytosol)
   Genes: SLAG_RS05180 or SLAG_RS10835 or SLAG_RS07910

Others
1. Peptide-methionine thioredoxin-disulfide S-oxidoreductase
   H2O + Peptide-L-methionine + Oxidized thioredoxin ⇌ Peptide-L-methionine (R)-S-oxide + Reduced thioredoxin  (cytosol)
   Genes: SLAG_RS0103620